One subsystem of Path2Models BMID000000140570, a genome-scale metabolic model of Sphingobium japonicum (strain NBRC 101211 / UT26S): 21 reactions and 30 genes.
The model assigns no subsystems; reactions are grouped by the KEGG pathway of their KEGG reaction, so a group may be only a fragment of its pathway. Arrows are two-way because the pipeline did not curate directions.

1. L-aspartate:oxygen oxidoreductase, EC 1.4.3.16
   H(+) + hydrogen peroxide + Iminoaspartate <-> dioxygen + L-aspartate(1-)  (intracellular)
   Genes: SJA_C1_29110 or MetaCyc_GHEL_2962_MONOMER

2. L-aspartate:NADP+ oxidoreductase (deaminating), EC 1.4.1.21
   H(+) + H(+) + Iminoaspartate + NADPH <-> L-aspartate(1-) + NADP(+)  (intracellular)
   Genes: SJA_C1_29110

3. L-aspartate:NAD+ oxidoreductase (deaminating), EC 1.4.1.21
   H(+) + H(+) + NADH(2-) + Iminoaspartate <-> L-aspartate(1-) + NAD(+)  (intracellular)
   Genes: SJA_C1_29110

4. Deamido-NAD+:L-glutamine amido-ligase (AMP-forming), EC 6.3.1.5, 6.3.5.1
   H2O + ATP + deamido-NAD(2-) + L-glutamine zwitterion <-> H(+) + diphosphate(3-) + AMP + NAD(+) + L-glutamate  (intracellular)
   Genes: SJA_C1_11000 or SJA_C1_03210 or MetaCyc_GHEL_331_MONOMER or MetaCyc_GHEL_1117_MONOMER

5. deamido-NAD+:ammonia ligase (AMP-forming), EC 6.3.1.5, 6.3.5.1
   H(+) + diphosphate(3-) + AMP + NAD(+) <-> NH4(+) + ATP + deamido-NAD(2-)  (intracellular)
   Genes: SJA_C1_03210 or SJA_C1_11000 or MetaCyc_GHEL_331_MONOMER

6. Deamino-NAD+ nucleotidohydrolase, EC 3.6.1.22, 3.6.1.9
   H2O + deamido-NAD(2-) <-> 2 H(+) + AMP + nicotinate beta-D-ribonucleotide  (intracellular)
   Genes: SJA_C1_00850

7. Nicotinate-nucleotide:pyrophosphate phosphoribosyltransferase (carboxylating), EC 2.4.2.19
   2 H(+) + 5-phosphoribosyl diphosphate + quinolinate(2-) <-> diphosphate(3-) + CO(2) + nicotinate beta-D-ribonucleotide  (intracellular)
   Genes: SJA_C1_28370 or MetaCyc_GHEL_2888_MONOMER

8. Nicotinate D-ribonucleotide phosphohydrolase, EC 3.1.3.5
   nicotinate beta-D-ribonucleotide + H2O <-> beta-D-ribosylnicotinate + phosphate  (intracellular)
   Genes: SJA_C1_12690

9. ATP:nicotinamide-nucleotide adenylyltransferase, EC 2.7.7.1, 2.7.7.18
   H(+) + nicotinate beta-D-ribonucleotide + ATP <-> diphosphate(3-) + deamido-NAD(2-)  (intracellular)
   Genes: SJA_C1_02570 or MetaCyc_GHEL_266_MONOMER

10. ATP:nicotinamide-nucleotide adenylyltransferase, EC 2.7.7.1, 2.7.7.18
   H(+) + ATP + beta-nicotinamide D-ribonucleotide <-> diphosphate(3-) + NAD(+)  (intracellular)
   Genes: SJA_C1_02570

11. NAD+ phosphohydrolase, EC 3.6.1.22, 3.6.1.9, 6.5.1.2
   H2O + NAD(+) <-> 2 H(+) + AMP + beta-nicotinamide D-ribonucleotide  (intracellular)
   Genes: SJA_C1_00850 or MetaCyc_GHEL_91_MONOMER

12. Nicotinamide ribonucleotide phosphohydrolase, EC 3.1.3.5
   H2O + beta-nicotinamide D-ribonucleotide <-> beta-nicotinamide D-riboside + phosphate  (intracellular)
   Genes: SJA_C1_12690

13. Nicotinamide D-ribonucleotide phosphoribohydrolase, EC 3.2.2.14
   H2O + beta-nicotinamide D-ribonucleotide <-> H(+) + nicotinamide + D-ribose 5-phosphate  (intracellular)

14. Nicotinamide amidohydrolase, EC 3.5.1.19
   H2O + nicotinamide <-> NH4(+) + nicotinate  (intracellular)
   Genes: MetaCyc_GHEL_3731_MONOMER or MetaCyc_GHEL_1913_MONOMER or MetaCyc_GHEL_3320_MONOMER

15. Nicotinate D-ribonucleotide:diphosphate phosphoribosyltransferase, EC 2.4.2.11
   H(+) + nicotinate + 5-phosphoribosyl diphosphate <-> diphosphate(3-) + nicotinate beta-D-ribonucleotide  (intracellular)

16. Nicotinamide-D-ribonucleotide amidohydrolase, EC 3.5.1.42
   H2O + beta-nicotinamide D-ribonucleotide <-> NH4(+) + nicotinate beta-D-ribonucleotide  (intracellular)

17. NAD nucleosidase, mitochondrial, EC 3.2.2.5, 3.2.2.6, 3.5.1.-
   H2O + NAD(+) <-> H(+) + nicotinamide + ADP-D-ribose  (intracellular)

18. ATP:NAD+ 2'-phosphotransferase, EC 2.7.1.23
   H(+) + NADP(+) + ADP <-> ATP + NAD(+)  (intracellular)
   Genes: SJA_C1_14140 or SJA_C1_25620 or SJA_C1_25630 or SJA_C2_01660 or SJA_C2_01670 or SJA_C2_01680 or MetaCyc_GHEL_1436_MONOMER

19. NADPH:NAD+ oxidoreductase, EC 1.6.1.1, 1.6.1.2
   NADPH + NAD(+) <-> NADH(2-) + NADP(+)  (intracellular)
   Genes: SJA_C1_25620 or SJA_C1_25630 or SJA_C2_01660 or SJA_C2_01670 or SJA_C2_01680 or SJA_C1_14140 or MetaCyc_GHEL_3757_MONOMER or MetaCyc_GHEL_3758_MONOMER or MetaCyc_GHEL_3759_MONOMER or MetaCyc_GHEL_2610_MONOMER or MetaCyc_GHEL_2611_MONOMER

20. NADP+ 2'-phosphohydrolase, EC 3.1.3.-
   H2O + NADP(+) <-> NAD(+) + phosphate  (intracellular)

21. glycerone phosphate:iminosuccinate alkyltransferase (cyclizing), EC 2.5.1.72
   Iminoaspartate + glycerone phosphate <-> 2 H2O + quinolinate(2-) + phosphate  (intracellular)
   Genes: SJA_C1_28390 or MetaCyc_GHEL_2890_MONOMER

Genes: SJA_C1_00850, SJA_C1_29110, MetaCyc_GHEL_2962_MONOMER, SJA_C1_28390, MetaCyc_GHEL_2890_MONOMER, SJA_C1_28370, MetaCyc_GHEL_2888_MONOMER, SJA_C1_12690, SJA_C1_02570, MetaCyc_GHEL_266_MONOMER, SJA_C1_11000, SJA_C1_03210, MetaCyc_GHEL_331_MONOMER, MetaCyc_GHEL_1117_MONOMER, MetaCyc_GHEL_91_MONOMER, SJA_C1_14140, SJA_C1_25620, SJA_C1_25630, SJA_C2_01660, SJA_C2_01670, SJA_C2_01680, MetaCyc_GHEL_1436_MONOMER, MetaCyc_GHEL_3757_MONOMER, MetaCyc_GHEL_3758_MONOMER, MetaCyc_GHEL_3759_MONOMER, MetaCyc_GHEL_2610_MONOMER, MetaCyc_GHEL_2611_MONOMER, MetaCyc_GHEL_3731_MONOMER, MetaCyc_GHEL_1913_MONOMER, MetaCyc_GHEL_3320_MONOMER

Subsystem: Nicotinate and nicotinamide metabolism